One subsystem of Erysipelotrichaceae bacterium 5_2_54FAA (cgj-tang/MAMBO_MCMC_run), a genome-scale metabolic model of Erysipelotrichaceae bacterium: 4 reactions and 1 gene.
The model file names no subsystems; reactions are grouped by the subsystem or pathway that their identifiers have in BiGG, VMH, KEGG or MetaCyc, so a group may be only a fragment of its pathway.

1. fatty-acid--CoA ligase (hexadecanoate), EC 6.2.1.3
   ATP + CoA + Hexadecanoate (n-C16:0) ⇌ AMP + Palmitoyl-CoA (n-C16:0CoA) + Diphosphate  (cytosol)
   Genes: 0000000.0.peg.1599 [g210]

2. fatty-acid--CoA ligase (hexadecenoate), EC 3.1.2.14
   ATP + CoA + Hexadecenoate (n-C16:1) ⇌ AMP + Hexadecenoyl-CoA (n-C16:1CoA) + Diphosphate  (cytosol)
   Genes: 0000000.0.peg.1599 [g210]

3. fatty-acid--CoA ligase (octadecanoate), EC 6.2.1.3
   ATP + CoA + octadecanoate (n-C18:0) ⇌ AMP + Diphosphate + Stearoyl-CoA (n-C18:0CoA)  (cytosol)
   Genes: 0000000.0.peg.1599 [g210]

4. fatty-acid--CoA ligase (octadecenoate), EC 6.2.1.3
   ATP + CoA + octadecenoate (n-C18:1) ⇌ AMP + Octadecenoyl-CoA (n-C18:1CoA) + Diphosphate  (cytosol)
   Genes: 0000000.0.peg.1599 [g210]

Subsystem: Fatty acid activation